Tryptophan synthesis in Staphylococcus aureus subsp. aureus JH9
Subsystem of Staphylococcus aureus subsp. aureus JH9 SEED model (ModelSEED/ProjectNotebooks), a genome-scale metabolic model of Staphylococcus aureus subsp. aureus JH9. It holds 9 reactions and 8 genes.

- L-Glutamine + Chorismate -> Pyruvate + L-Glutamate + H+ + Anthranilate in the cytosol. Chorismate pyruvate-lyase (amino-accepting) (EC 4.1.3.27), encoded by peg.461 and peg.445.
- Anthranilate + PRPP -> PPi + N-5-phosphoribosyl-anthranilate in the cytosol. N-(5-Phospho-D-ribosyl)anthranilate:pyrophosphate (EC 2.4.2.18), encoded by peg.446.
- N-5-phosphoribosyl-anthranilate <-> 1-(2-carboxyphenylamino)-1-deoxyribulose 5-phosphate in the cytosol. N-(5-Phospho-beta-D-ribosyl)anthranilate ketol-isomerase (EC 5.3.1.24), encoded by peg.453.
- H+ + 1-(2-carboxyphenylamino)-1-deoxyribulose 5-phosphate -> H2O + CO2 + Indoleglycerol phosphate in the cytosol. 1-(2-Carboxyphenylamino)-1-deoxy-D-ribulose-5-phosphate (EC 4.1.1.48), encoded by peg.448.
- Indoleglycerol phosphate <-> Glyceraldehyde3-phosphate + indol in the cytosol. (1S,2R)-1-C-(indol-3-yl)glycerol 3-phosphate (EC 4.1.2.8), encoded by peg.449 and peg.447.
- L-Serine + Indoleglycerol phosphate <-> H2O + L-Tryptophan + Glyceraldehyde3-phosphate in the cytosol. L-Serine hydro-lyase (adding indoleglycerol-phosphate) (EC 4.2.1.20), encoded by peg.449 and peg.447.
- L-Serine + indol <-> H2O + L-Tryptophan in the cytosol. L-Serine hydro-lyase (adding indoleglycerol-phosphate) (EC 4.2.1.20), encoded by peg.449 and peg.447.
- phosphoribosylformiminoaicar-phosphate <-> phosphoribulosylformimino-AICAR-phosphate in the cytosol. N-(5'-Phospho-D-ribosylformimino)-5-amino-1- (EC 5.3.1.16), encoded by peg.1965.
- NH3 + Chorismate -> H2O + Pyruvate + H+ + Anthranilate in the cytosol. Chorismate pyruvate-lyase (amino-accepting) (EC 4.1.3.27), encoded by peg.461 and peg.445.

Genes: peg.461, peg.445, peg.1965, peg.449, peg.447, peg.453, peg.448, peg.446